One subsystem of AGORA2 Lactobacillus gasseri SJ 9E US, a genome-scale metabolic model of Lactobacillus gasseri SJ 9E US, version 2.01: 3 reactions and 2 genes.
Reactions are grouped by the subsystem they have in other AGORA2 strains.

1. Dimethylallyltranstransferase, EC 2.5.1.1
   Dimethylallyl diphosphate + Isopentenyl diphosphate => Geranyl diphosphate + Diphosphate  (cytoplasm)
   Genes: unknown genes and HMPREF0516_RS00885 and unknown gene
   Rhea 22411; KEGG R01658; MetaNetX MNXR97512

2. Geranyltranstransferase, EC 2.5.1.10
   Geranyl diphosphate + Isopentenyl diphosphate => Farnesyl diphosphate + Diphosphate  (cytoplasm)
   Genes: unknown genes and HMPREF0516_RS00885) or HMPREF0516_RS00885
   Rhea 19364; KEGG R02003; MetaNetX MNXR99634

3. Farnesyltranstransferase (Trans, Trans, Cis-Geranylgeranyl Diphosphate-Generating), EC 2.5.1.-
   Farnesyl diphosphate + Isopentenyl diphosphate => Diphosphate + trans,trans,cis-Geranylgeranyl diphosphate  (cytoplasm)
   Genes: HMPREF0516_RS01140
   MetaNetX MNXR99666

Subsystem: Cholesterol metabolism